AGORA2 Streptococcus sanguinis SK408: Cholesterol metabolism
Organism: Streptococcus sanguinis SK408
5 reactions and 5 genes.

1. Dimethylallyltranstransferase (DMATT), EC 2.5.1.1
   Dimethylallyl diphosphate + Isopentenyl diphosphate -> Geranyl diphosphate + Diphosphate  (cytosol)
   Genes: HMPREF9391_RS05080 and unknown gene and HMPREF9391_RS05080 and (HMPREF9391_RS05885 or HMPREF9391_RS05080)

2. Geranyltranstransferase (GRTT), EC 2.5.1.10
   Geranyl diphosphate + Isopentenyl diphosphate -> Farnesyl diphosphate + Diphosphate  (cytosol)
   Genes: (HMPREF9391_RS05080 and (HMPREF9391_RS05885 or HMPREF9391_RS05080) and HMPREF9391_RS05080 and unknown gene) or (HMPREF9391_RS05885 or HMPREF9391_RS05080)

3. Farnesyltranstransferase (FRTT), EC 2.5.1.29
   Farnesyl diphosphate + Isopentenyl diphosphate -> 2-trans,6-trans,10-trans-geranylgeranyl diphosphate(3-) + Diphosphate  (cytosol)
   Genes: HMPREF9391_RS05080

4. Farnesyltranstransferase (Trans, Trans, Cis-Geranylgeranyl Diphosphate-Generating) (FT), EC 2.5.1.-
   Farnesyl diphosphate + Isopentenyl diphosphate -> Diphosphate + trans,trans,cis-Geranylgeranyl diphosphate  (cytosol)
   Genes: HMPREF9391_RS04100

5. Squalene epoxidase (nad[c]) (SQLE)
   H+ + NADH + O2 + squalene -> (S)-2,3-epoxysqualene + H2O + NAD+  (cytosol)
   Genes: WP_002896081.1 or WP_002918360.1